One subsystem of GCA_003086385-draft (mjrimon/Sulfolobus-panGEM), a genome-scale metabolic model of an organism or community that the file does not name: 3 reactions and 1 gene.

reaction | equation | compartment | EC | gene rule | PMID
Acetate:CoA ligase (AMP-forming) | ATP + CoA + Acetate → H+ + PPi + AMP + Acetyl-CoA | cytosol | 6.2.1.1 | PVU68139.1 | -
ATP:acetate adenylyltransferase | ATP + Acetate → PPi + Acetyl adenylate | cytosol | 6.2.1.1 | PVU68139.1 | -
acetyl adenylate:CoA acetyltransferase | CoA + Acetyl adenylate → H+ + AMP + Acetyl-CoA | cytosol | 6.2.1.1 | PVU68139.1 | -

Subsystem: reductive glycine pathway of autotrophic CO2 fixation